DF (cumbof/muODE): formaldehyde oxidation I
Organism: an organism or community that the file does not name
4 reactions and 1 gene.

- D-glucose-6-phosphate <-> D-fructose-6-phosphate in the cytosol. D-glucose-6-phosphate aldose-ketose-isomerase (EC 5.3.1.9), encoded by CP102279_1_2838.
- beta-D-Glucose 6-phosphate <-> D-fructose-6-phosphate in the cytosol. beta-D-Glucose 6-phosphate ketol-isomerase (EC 5.3.1.9), encoded by CP102279_1_2838.
- D-glucose-6-phosphate <-> beta-D-Glucose 6-phosphate in the cytosol. alpha-D-Glucose 6-phosphate ketol-isomerase (EC 5.3.1.9), encoded by CP102279_1_2838.
- 6-O-phosphonato-alpha-D-glucopyranose <-> 6-O-phosphonato-beta-D-fructofuranose in the cytosol. alpha-D-Glucose 6-phosphate ketol-isomerase (EC 5.3.1.9), encoded by CP102279_1_2838.